One subsystem of AGORA2 Porphyromonas gingivalis ATCC 33277, a genome-scale metabolic model of Porphyromonas gingivalis ATCC 33277, version 2.01: 3 reactions and 4 genes.
Reactions are grouped by the subsystem they have in other AGORA2 strains.

reaction | equation | compartment | EC | gene rule | PMID
Alanyl Aminopeptidase (Cys-Gly) | L-cysteinylglycine + Water → L-cysteine + Glycine | cytoplasm | 3.4.11.1, 3.4.11.2, 3.4.11.23, 3.4.13.-, 3.4.13.18 | CF001_RS19560 or CF001_RS11295 or CF001_RS17510 | -
glutathione disulfide reductase | 2 Reduced glutathione + Nicotinamide adenine dinucleotide phosphate ⇌ Oxidized glutathione + proton + Nicotinamide adenine dinucleotide phosphate - reduced | cytoplasm | 1.8.1.7 | - | -
trypanothione:hydroperoxide oxidoreductase | N1,N8-Bis(glutathionyl)spermidine + Hydroperoxide ⇌ Water + ROH + Trypanothione disulfide | cytoplasm | - | ahpC [WP_004585168.1] | -

Genes: CF001_RS19560, CF001_RS11295, CF001_RS17510, ahpC

Subsystem: Glutathione metabolism